Histidine metabolism in Escherichia coli P0298942 6
Subsystem of AGORA2 Escherichia coli P0298942 6, a genome-scale metabolic model of Escherichia coli P0298942 6, version 2.01. It holds 12 reactions and 9 genes.

reaction | equation | compartment | EC | gene rule | PMID
ATP phosphoribosyltransferase | ATP + 5-Phospho-alpha-D-ribose 1-diphosphate => Diphosphate + 1-(5-Phosphoribosyl)-ATP | cytosol | 2.4.2.17 | 1116143.3.2521_1.peg | -
phosphoribosyl-ATP pyrophosphatase | Water + 1-(5-Phosphoribosyl)-ATP => proton + Diphosphate + 1-(5-Phosphoribosyl)-AMP | cytosol | 3.6.1.31 | 1116143.3.2528_5_4.peg | -
phosphoribosyl-AMP cyclohydrolase | Water + 1-(5-Phosphoribosyl)-AMP => 1-(5-Phosphoribosyl)-5-[(5-phosphoribosylamino)methylideneamino]imidazole-4-carboxamide | cytosol | 3.5.4.19 | 1116143.3.2528_5_4.peg | -
1-(5-phosphoribosyl)-5-[(5-phosphoribosylamino)methylideneamino)imidazole-4-carboxamide isomerase | 1-(5-Phosphoribosyl)-5-[(5-phosphoribosylamino)methylideneamino]imidazole-4-carboxamide <=> 5-[(5-phospho-1-deoxyribulos-1-ylamino)methylideneamino]-1-(5-phosphoribosyl)imidazole-4-carboxamide | cytosol | 5.3.1.16 | 1116143.3.2526_6.peg | -
Imidazole-glycerol-3-phosphate synthase | L-glutamine + 5-[(5-phospho-1-deoxyribulos-1-ylamino)methylideneamino]-1-(5-phosphoribosyl)imidazole-4-carboxamide => 5-Amino-1-(5-Phospho-D-ribosyl)imidazole-4-carboxamide + D-erythro-1-(Imidazol-4-yl)glycerol 3-phosphate + L-glutamate + proton | cytosol | 2.4.2.- | 1116143.3.2525_7.peg | -
imidazoleglycerol-phosphate dehydratase | D-erythro-1-(Imidazol-4-yl)glycerol 3-phosphate => Water + 3-(Imidazol-4-yl)-2-oxopropyl phosphate | cytosol | 4.2.1.19 | 1116143.3.2524_11_8.peg | -
Histidinol-phosphate aminotransferase (EC 2.6.1.9) | 2-Oxoglutarate + L-Histidinol phosphate <=> L-glutamate + 3-(Imidazol-4-yl)-2-oxopropyl phosphate | cytosol | 2.6.1.9 | 1116143.3.2523_9.peg | -
histidinol-phosphatase | Water + L-Histidinol phosphate => L-Histidinol + hydrogenphosphate | cytosol | 3.1.3.15 | 1116143.3.2524_11_8.peg | -
histidinol dehydrogenase | Water + L-Histidinol + 2 Nicotinamide adenine dinucleotide => 3 proton + L-histidine + 2 Nicotinamide adenine dinucleotide - reduced | cytosol | 1.1.1.23 | 1116143.3.2522_15.peg | -
L-histidinol:NAD+ oxidoreductase | L-Histidinol + Nicotinamide adenine dinucleotide <=> proton + L-Histidinal + Nicotinamide adenine dinucleotide - reduced | cytosol | - | ECP02989426_RS12730 | -
L-histidinal:NAD+ oxidoreductase | Water + L-Histidinal + Nicotinamide adenine dinucleotide => 2 proton + L-histidine + Nicotinamide adenine dinucleotide - reduced | cytosol | - | ECP02989426_RS12730 | -
iad[c] amidohydrolase | Water + Indole-3-acetamide => indole-3-acetate + Ammonium | cytosol | 3.5.1.4 | ECP02989426_RS02890 | -

Genes: 1116143.3.2521_1.peg, 1116143.3.2522_15.peg, ECP02989426_RS12730, 1116143.3.2524_11_8.peg, 1116143.3.2523_9.peg, 1116143.3.2525_7.peg, ECP02989426_RS02890, 1116143.3.2528_5_4.peg, 1116143.3.2526_6.peg